One subsystem of KBase model GCF_000006965.1, a genome-scale metabolic model of Sinorhizobium meliloti 1021: 8 reactions and 12 genes.
The model file names no subsystems; reactions are grouped by the subsystem or pathway that their identifiers have in BiGG, VMH, KEGG or MetaCyc, so a group may be only a fragment of its pathway.

1. nitrous-oxide:NAD+ oxidoreductase, EC 1.7.1.14
   NADH + H+ + 2 NO <=> H2O + NAD + Nitrous oxide  (cytosol)
   Genes: SMa1276 or SMa1273

2. nitric-oxide:oxidized azurin oxidoreductase, EC 1.7.2.1
   H2O + NO + Oxidized azurin <=> 2 H+ + Nitrite + Reduced azurin  (cytosol)
   Genes: SMa1250

3. ammonium-hydroxide:NADP+ oxidoreductase, EC 1.6.6.-, 1.7.1.15, 1.7.1.4
   3 NADH + 5 H+ + Nitrite => 2 H2O + 3 NAD + NH3  (cytosol)
   Genes: SM_b20985 and SM_b20984 and SM_b20986

4. Nitrite reductase (NAD(P)H), EC 1.7.1.4
   3 NADPH + 5 H+ + Nitrite => 2 H2O + 3 NADP + NH3  (cytosol)
   Genes: SM_b20984 or SM_b20985

5. carbonate hydro-lyase (carbon-dioxide-forming), EC 4.2.1.1
   H+ + H2CO3 <=> H2O + CO2  (cytosol)
   Genes: SMc04083 and SMa0045

6. nitric oxide, NAD(P)H2:oxygen oxidoreductase, EC 1.14.12.17
   NADH + 2 O2 + 2 NO <=> NAD + H+ + 2 Nitrate  (cytosol)
   Genes: SMa1191

7. nitric oxide, NADPH2:oxygen oxidoreductase, EC 1.14.12.17
   NADPH + 2 O2 + 2 NO <=> NADP + H+ + 2 Nitrate  (cytosol)
   Genes: SMa1191

8. reduced ferredoxin:dinitrogen oxidoreductase (ATP-hydrolysing), EC 1.18.6.1
   16 H2O + 16 ATP + N2 + 8 Reducedferredoxin <=> 16 ADP + 16 Phosphate + 2 NH3 + 6 H+ + 8 Oxidizedferredoxin + H2  (cytosol)
   Genes: SMa0827 or SMa0829 or SMa0825

Subsystem: Nitrogen metabolism